One subsystem of Burkholderia.gladioli_9_model (LanCong07/maize), a genome-scale metabolic model of Burkholderia gladioli: 4 reactions and 1 gene.
The model file names no subsystems; reactions are grouped by the subsystem or pathway that their identifiers have in BiGG, VMH, KEGG or MetaCyc, so a group may be only a fragment of its pathway.

1. Aminopeptidase
   Glycine-glycine-glutamine tripeptide + H2O -> L-Glutamine + 2 Glycine  (cytosol)

2. Aminopeptidase
   H2O + Serine-glutamine-glycine tripeptide -> L-Glutamate + Glycine + L-Serine  (cytosol)

3. 5-methyltetrahydropteroyltriglutamate methyltransferase
   S-Adenosyl-L-homocysteine + H+ + 5 Methyltetrahydropteroyltri L glutamate C25H36N8O12 <-> S-Adenosyl-L-methionine + Tetrahydropteroyltri L glutamate C24H34N8O12  (cytosol)

4. PUTA3, EC 1.2.1.88, 1.5.1.12
   L-Glutamate 5-semialdehyde + H2O + NAD+ -> L-Glutamate + 2 H+ + NADH  (cytosol)
   Genes: bin1_fa_63
   Rhea 30235, 30236; KEGG R00245; MetaNetX MNXR103352

Subsystem: Amino Acid Metabolism